Lactobacillus casei T71499 (Tjmoutinho/Lactobacillus): Fructose and mannose metabolism
Organism: Lacticaseibacillus casei T71499
8 reactions and 12 genes.
The model file names no subsystems; reactions are grouped by the subsystem or pathway that their identifiers have in BiGG, VMH, KEGG or MetaCyc, so a group may be only a fragment of its pathway.

1. rxn02313, EC 1.1.1.-
   NADPH + H+ + L-Sorbose 1P <=> NADP + Sorbitol 6-phosphate  (cytosol)
   Genes: 1051658_._3_._peg_._3002

2. D-sorbitol-6-phosphate:NAD 2-oxidoreductase, EC 1.1.1.140
   NAD + Sorbitol 6-phosphate <=> NADH + H+ + D-fructose-6-phosphate  (cytosol)
   Genes: 1051658_._3_._peg_._2991 or 1051658_._3_._peg_._2991

3. ATP:6-deoxy-L-galactose 1-phosphotransferase, EC 2.7.1.52
   ATP + L-Fucose <=> ADP + H+ + L-Fucose 1-phosphate  (cytosol)
   Genes: 1051658_._3_._peg_._1377

4. ATP:D-fructose 1-phosphotransferase, EC 2.7.1.3
   ATP + D-Fructose <=> ADP + H+ + D-fructose-1-phosphate  (cytosol)
   Genes: 1051658_._3_._peg_._2009

5. ATP:D-fructose-1-phosphate 6-phosphotransferase, EC 2.7.1.56
   ATP + D-fructose-1-phosphate <=> ADP + H+ + D-fructose-1,6-bisphosphate  (cytosol)
   Genes: ((1051658_._3_._peg_._2685 or 1051658_._3_._peg_._736) and 1051658_._3_._peg_._1377) or 1051658_._3_._peg_._724

6. D-Fructose 1-phosphate D-glyceraldehyde-3-phosphate-lyase, EC 4.1.2.13
   D-fructose-1-phosphate <=> Glycerone-phosphate + D-Glyceraldehyde  (cytosol)
   Genes: 1051658_._3_._peg_._242 or 1051658_._3_._peg_._507

7. L-Rhamnulose-1-phosphate lactaldehyde-lyase, EC 4.1.2.19
   L-Rhamnulose 1-phosphate <=> Glycerone-phosphate + L-Lactaldehyde  (cytosol)
   Genes: 1051658_._3_._peg_._2785 or 1051658_._3_._peg_._364

8. D-Mannose 6-phosphate 1,6-phosphomutase, EC 5.4.2.8
   D-mannose-6-phosphate <=> D-Mannose1-phosphate  (cytosol)
   Genes: 1051658_._3_._peg_._976

Genes: 1051658_._3_._peg_._2685, 1051658_._3_._peg_._736, 1051658_._3_._peg_._1377, 1051658_._3_._peg_._724, 1051658_._3_._peg_._2991, 1051658_._3_._peg_._3002, 1051658_._3_._peg_._2009, 1051658_._3_._peg_._242, 1051658_._3_._peg_._507, 1051658_._3_._peg_._2785, 1051658_._3_._peg_._364, 1051658_._3_._peg_._976